Bacterial chemotaxis - Leisingera sp. M523
KEGG pathway leim02030
Organism: Leisingera sp. M523 (Prokaryotes > Bacteria > Alphaproteobacteria > Leisingera)
The steps and any description are KEGG's general ones. This genome's genes are matched to them by orthology.
Class: Cellular Processes > Cell motility

Interactions and regulation (reference wiring, genes placed by orthology):
- Key: -> activation, -| inhibition, => induced expression, =| repressed expression, --- binding, -+- dissociation, ..> indirect effect, -/- lost interaction, ... state change.
- the complex of K3557_18315 [fliN] + K3557_07520 [fliG] ..> the complex of motA + K3557_19205 [motB]

Genes:
- K3557_01550: PAS domain-containing protein [K03406]
- K3557_02490: HAMP domain-containing methyl-accepting chemotaxis protein [K03406]
- K3557_02590: methyl-accepting chemotaxis protein [K03406]
- K3557_04060: HAMP domain-containing protein [K03406]
- K3557_07275: methyl-accepting chemotaxis protein [K03406]
- K3557_07380: nitrate- and nitrite sensing domain-containing protein [K03406]
- K3557_13120: cache domain-containing protein [K03406]
- K3557_16600: CHASE3 domain-containing protein [K03406]
- K3557_07520: flagellar motor switch protein FliG [K02410]
- K3557_18315: FliM/FliN family flagellar motor C-terminal domain-containing protein [K02417]
- motA (K3557_18285): (GenBank) flagellar motor stator protein MotA [K02556]
- K3557_19205: chemotaxis protein MotB [K02557]
- K3557_09655
